Cholesterol metabolism in Rikenellaceae nov ERR2221110
Subsystem of AGORA2 Rikenellaceae nov ERR2221110, a genome-scale metabolic model of Rikenellaceae nov ERR2221110, version 2.01. It holds 4 reactions and 3 genes.

reaction | equation | compartment | EC | gene rule | PMID
Dimethylallyltranstransferase | Dimethylallyl diphosphate + Isopentenyl diphosphate → Geranyl diphosphate + Diphosphate | cytosol | 2.5.1.1 | ERR2221110.contigs.RAST.CDS.990 and ERR2221110.contigs.RAST.CDS.990 and ERR2221110.contigs.RAST.CDS.365 and ERR2221110.contigs.RAST.CDS.990 | -
Geranyltranstransferase | Geranyl diphosphate + Isopentenyl diphosphate → Farnesyl diphosphate + Diphosphate | cytosol | 2.5.1.10 | ERR2221110.contigs.RAST.CDS.990 and ERR2221110.contigs.RAST.CDS.365 and ERR2221110.contigs.RAST.CDS.990 and ERR2221110.contigs.RAST.CDS.990 | -
Farnesyltranstransferase | Farnesyl diphosphate + Isopentenyl diphosphate → 2-trans,6-trans,10-trans-geranylgeranyl diphosphate(3-) + Diphosphate | cytosol | 2.5.1.29 | ERR2221110.contigs.RAST.CDS.990 or ERR2221110.contigs.RAST.CDS.365 | -
Farnesyltranstransferase (Trans, Trans, Cis-Geranylgeranyl Diphosphate-Generating) | Farnesyl diphosphate + Isopentenyl diphosphate → Diphosphate + trans,trans,cis-Geranylgeranyl diphosphate | cytosol | 2.5.1.- | ERR2221110.contigs.RAST.CDS.2538 | -

Genes: ERR2221110.contigs.RAST.CDS.990, ERR2221110.contigs.RAST.CDS.365, ERR2221110.contigs.RAST.CDS.2538